Lactobacillus kunkeei strain FF30-6 (Tjmoutinho/Lactobacillus): Porphyrin and chlorophyll metabolism
Organism: Apilactobacillus kunkeei
25 reactions and 4 genes.
The model file names no subsystems; reactions are grouped by the subsystem or pathway that their identifiers have in BiGG, VMH, KEGG or MetaCyc, so a group may be only a fragment of its pathway.

1. precorrin-8X methylmutase, EC 5.4.1.2, 5.4.99.60
   2 H+ + Cobalt-precorrin 8 <-> Cobyrinate  (cytosol)
   Genes: 148814_._25_._peg_._1196

2. cobyrinate:L-glutamine amido-ligase (ADP-forming), EC 6.3.5.11
   2 H2O + 2 ATP + 2 L-Glutamine + Cobyrinate <-> 2 ADP + 2 Phosphate + 2 L-Glutamate + 2 H+ + Cob(II)yrinate diamide  (cytosol)
   Genes: 148814_._25_._peg_._1269

3. L-Glutamate:tRNA(Glu) ligase (AMP-forming), EC 6.1.1.17, 6.1.1.24
   ATP + L-Glutamate + tRNA-Glu -> PPi + AMP + H+ + L-Glutamyl-tRNA-Glu  (cytosol)
   Genes: 148814_._25_._peg_._809

4. adenosylcobyric acid synthase (glutamine-hydrolysing), EC 6.3.5.10
   4 ADP + 4 Phosphate + 4 L-Glutamate + 4 H+ + Adenosylcobyric acid -> 4 H2O + 4 ATP + 4 L-Glutamine + Adenosyl cobyrinate diamide  (cytosol)

5. ATP:cob(I)yrinic acid-a,c-diamide Cobeta-adenosyltransferase, EC 2.5.1.17
   Triphosphate + Adenosyl cobyrinate diamide -> ATP + H+ + Cob(I)yrinate diamide  (cytosol)

6. adenosylcobinamide amidohydrolase, EC 3.5.1.90
   1-Aminopropan-2-ol + Adenosylcobyric acid <-> H2O + Adenosyl cobinamide  (cytosol)
   Genes: 148814_._25_._peg_._649

7. Adenosyl cobinamide kinase, EC 2.7.1.156
   ATP + Adenosyl cobinamide -> ADP + H+ + Adenosyl cobinamide phosphate  (cytosol)

8. Adenosyl cobinamide phosphate guanyltransferase, EC 2.7.7.62
   GTP + Adenosyl cobinamide phosphate -> PPi + H+ + Adenosylcobinamide-GDP  (cytosol)

9. Adenosylcobalamin 5'-phosphate synthase, EC 2.7.8.26
   alpha-Ribazole + Adenosylcobinamide-GDP -> H+ + GMP + Calomide  (cytosol)

10. Precorrin 8X 11,12-methylmutase, EC 5.4.1.2, 5.4.99.61
   3 H+ + Precorrin 8 <-> Hydrogenobyrinate  (cytosol)
   Genes: 148814_._25_._peg_._1196

11. protoheme ferro-lyase (protoporphyrin-forming), EC 4.99.1.1
   Heme + 2 H+ -> Protoporphyrin + Fe2+  (cytosol)

12. Protoporphyrinogen-IX:oxygen oxidoreductase, EC 1.3.3.4
   6 H2O + 2 Protoporphyrin -> 3 O2 + 2 ProtoporphyrinogenIX  (cytosol)

13. Coproporphyrinogen:oxygen oxidoreductase(decarboxylating), EC 1.3.3.3
   2 H2O + 2 CO2 + ProtoporphyrinogenIX -> O2 + 2 H+ + CoproporphyrinogenIII  (cytosol)

14. Uroporphyrinogen-III carboxy-lyase, EC 4.1.1.37
   4 CO2 + CoproporphyrinogenIII -> 4 H+ + UroporphyrinogenIII  (cytosol)

15. S-Adenosyl-L-methionine:uroporphyrin-III C-methyltransferase, EC 2.1.1.107
   2 S-Adenosyl-L-methionine + UroporphyrinogenIII -> 2 S-Adenosyl-homocysteine + H+ + Precorrin 2  (cytosol)

16. cobalt-precorrin-4 methyltransferase, EC 2.1.1.133
   S-Adenosyl-homocysteine + H+ + Cobalt-precorrin 5 -> S-Adenosyl-L-methionine + Cobalt-precorrin 4  (cytosol)

17. precorrin-3B C17-methyltransferase, EC 2.1.1.131
   S-Adenosyl-homocysteine + Cobalt-precorrin 4 -> S-Adenosyl-L-methionine + Cobalt-precorrin 3  (cytosol)

18. S-Adenosyl-L-methionine:uroporphyrin-III C-methyltransferase, EC 1.3.1.76
   NAD + Precorrin 2 -> NADH + 2 H+ + Sirohydrochlorin  (cytosol)

19. S-Adenosyl-L-methionine:uroporphyrin-III C-methyltransferase, EC 4.99.1.4
   Sirohydrochlorin + Fe2+ -> 2 H+ + Siroheme  (cytosol)

20. sirohydrochlorin cobalt-lyase, EC 4.99.1.3
   2 H+ + Cobalt-precorrin 2 -> Co2+ + Sirohydrochlorin  (cytosol)

21. Fe(II):oxygen oxidoreductase, EC 1.16.3.1
   2 H2O + 4 fe3 -> O2 + 4 H+ + 4 Fe2+  (cytosol)

22. ATP:cobinamide Cobeta-adenosyltransferase, EC 2.5.1.17
   ATP + H+ + Cobinamide -> Triphosphate + Adenosyl cobinamide  (cytosol)

23. Nicotinate-nucleotide:dimethylbenzimidazole phospho-D-ribosyltransferase, EC 2.4.2.21
   Nicotinate ribonucleotide + Dimethylbenzimidazole -> H+ + Niacin + alpha-Ribazole 5'-phosphate  (cytosol)

24. alpha-ribazole 5-phosphate phosphatase, EC 3.1.3.73
   H2O + alpha-Ribazole 5'-phosphate -> Phosphate + alpha-Ribazole  (cytosol)

25. precorrin-6A reductase, EC 1.3.1.54
   NADP + Cobalt-precorrin 6B -> NADPH + H+ + Cobalt-precorrin 6  (cytosol)

Genes: 148814_._25_._peg_._809, 148814_._25_._peg_._1196, 148814_._25_._peg_._649, 148814_._25_._peg_._1269